One subsystem of AGORA2 Escherichia coli H591, a genome-scale metabolic model of Escherichia coli H591, version 2.01: 1158 reactions (part 6 of 6).

- SCH 57871 Glucuronide [extracellular space] <=> SCH 57871 Glucuronide [periplasm]. SCH 57871 Glucuronide diffusion extracellular to periplasm, no gene assigned.
- H+ [periplasm] + SCH 57871 Glucuronide [periplasm] => H+ [cytosol] + SCH 57871 Glucuronide [cytosol]. Glucuronate transport in via proton symport SCH 57871 Glucuronide, periplasmatic, no gene assigned.
- SCH 57871 [cytosol] => SCH 57871 [periplasm]. beta-glucuronidase reaction product export SCH 57871, periplasmatic, no gene assigned.
- SCH 57871 [extracellular space] <=> SCH 57871 [periplasm]. SCH 57871 diffusion extracellular to periplasm, no gene assigned.
- selenite [extracellular space] <=> selenite [periplasm]. selenite diffusion extracellular to periplasm, no gene assigned.
- selenate [extracellular space] <=> selenate [periplasm]. selenate diffusion extracellular to periplasm, no gene assigned.
- D-serine [extracellular space] <=> D-serine [periplasm]. D-serine diffusion extracellular to periplasm, no gene assigned.
- H+ [periplasm] + D-serine [periplasm] <=> H+ [cytosol] + D-serine [cytosol]. d_Serine transport via proton symport, periplasmatic, no gene assigned.
- L-serine [extracellular space] <=> L-serine [periplasm]. L-serine diffusion extracellular to periplasm, no gene assigned.
- H+ [periplasm] + L-serine [periplasm] => H+ [cytosol] + L-serine [cytosol]. Major Facilitator (Mfs) Tcdb:2.A.18.8.1, periplasmatic, no gene assigned.
- L-serine [periplasm] <=> L-serine [cytosol]. Major Facilitator (Mfs) Tcdb:2.A.1.44.1, periplasmatic, no gene assigned.
- Nw 1689 Acyl Glucuronide [extracellular space] <=> Nw 1689 Acyl Glucuronide [periplasm]. Nw 1689 Acyl Glucuronide diffusion extracellular to periplasm, no gene assigned.
- H+ [periplasm] + Nw 1689 Acyl Glucuronide [periplasm] => H+ [cytosol] + Nw 1689 Acyl Glucuronide [cytosol]. Glucuronate transport in via proton symport Nw 1689 Acyl Glucuronide, periplasmatic, no gene assigned.
- Nw 1689 (N-Dealkylated Safinamide) [cytosol] => Nw 1689 (N-Dealkylated Safinamide) [periplasm]. beta-glucuronidase reaction product export Nw 1689 (N-Dealkylated Safinamide), periplasmatic, no gene assigned.
- Nw 1689 (N-Dealkylated Safinamide) [extracellular space] <=> Nw 1689 (N-Dealkylated Safinamide) [periplasm]. Nw 1689 (N-Dealkylated Safinamide) diffusion extracellular to periplasm, no gene assigned.
- Sulfathiazole Glucuronide [extracellular space] <=> Sulfathiazole Glucuronide [periplasm]. Sulfathiazole Glucuronide diffusion extracellular to periplasm, no gene assigned.
- H+ [periplasm] + Sulfathiazole Glucuronide [periplasm] => H+ [cytosol] + Sulfathiazole Glucuronide [cytosol]. Glucuronate transport in via proton symport Sulfathiazole Glucuronide, periplasmatic, no gene assigned.
- Sulfathiazole [cytosol] => Sulfathiazole [periplasm]. beta-glucuronidase reaction product export Sulfathiazole, periplasmatic, no gene assigned.
- Sulfathiazole [extracellular space] <=> Sulfathiazole [periplasm]. Sulfathiazole diffusion extracellular to periplasm, no gene assigned.
- Siroheme [extracellular space] <=> Siroheme [periplasm]. Siroheme diffusion extracellular to periplasm, no gene assigned.
- ATP [cytosol] + H2O [cytosol] + Siroheme [periplasm] => ADP [cytosol] + H+ [cytosol] + phosphate [cytosol] + Siroheme [cytosol]. Siroheme transport via ABC system, periplasmatic, no gene assigned.
- simvastatin-acyl-glucuronide [extracellular space] <=> simvastatin-acyl-glucuronide [periplasm]. simvastatin-acyl-glucuronide diffusion extracellular to periplasm, no gene assigned.
- H+ [periplasm] + simvastatin-acyl-glucuronide [periplasm] => H+ [cytosol] + simvastatin-acyl-glucuronide [cytosol]. Glucuronate transport in via proton symport simvastatin-acyl-glucuronide, periplasmatic, no gene assigned.
- 2-Sulfamoylacetylphenol Glucuronide [extracellular space] <=> 2-Sulfamoylacetylphenol Glucuronide [periplasm]. 2-Sulfamoylacetylphenol Glucuronide diffusion extracellular to periplasm, no gene assigned.
- H+ [periplasm] + 2-Sulfamoylacetylphenol Glucuronide [periplasm] => H+ [cytosol] + 2-Sulfamoylacetylphenol Glucuronide [cytosol]. Glucuronate transport in via proton symport 2-Sulfamoylacetylphenol Glucuronide, periplasmatic, no gene assigned.
- 2-Sulfamoylacetylphenol [cytosol] => 2-Sulfamoylacetylphenol [periplasm]. beta-glucuronidase reaction product export 2-Sulfamoylacetylphenol, periplasmatic, no gene assigned.
- 2-Sulfamoylacetylphenol [extracellular space] <=> 2-Sulfamoylacetylphenol [periplasm]. 2-Sulfamoylacetylphenol diffusion extracellular to periplasm, no gene assigned.
- simvastatin dihydroxy acid form [cytosol] => simvastatin dihydroxy acid form [periplasm]. beta-glucuronidase reaction product export simvastatin dihydroxy acid form, periplasmatic, no gene assigned.
- simvastatin dihydroxy acid form [extracellular space] <=> simvastatin dihydroxy acid form [periplasm]. simvastatin dihydroxy acid form diffusion extracellular to periplasm, no gene assigned.
- SN38 glucuronide [extracellular space] <=> SN38 glucuronide [periplasm]. SN38 glucuronide diffusion extracellular to periplasm, no gene assigned.
- H+ [periplasm] + SN38 glucuronide [periplasm] => H+ [cytosol] + SN38 glucuronide [cytosol]. Glucuronate transport in via proton symport SN38 glucuronide, periplasmatic, no gene assigned.
- SN-38 [cytosol] => SN-38 [periplasm]. beta-glucuronidase reaction product export SN-38 (active metabolite of irinotecan), periplasmatic, no gene assigned.
- SN-38 [extracellular space] <=> SN-38 [periplasm]. SN-38 diffusion extracellular to periplasm, no gene assigned.
- sulfate [extracellular space] <=> sulfate [periplasm]. sulfate diffusion extracellular to periplasm, no gene assigned.
- H+ [periplasm] + sulfate [periplasm] <=> H+ [cytosol] + sulfate [cytosol]. sulfate transport in via proton symport, periplasmatic, no gene assigned.
- ATP [cytosol] + H2O [cytosol] + sulfate [periplasm] => ADP [cytosol] + H+ [cytosol] + phosphate [cytosol] + sulfate [cytosol]. sulfate transport via ABC system, periplasmatic (EC 3.6.3.25), no gene assigned.
- Spermidine [extracellular space] <=> Spermidine [periplasm]. Spermidine diffusion extracellular to periplasm, no gene assigned.
- ATP [cytosol] + H2O [cytosol] + Spermidine [periplasm] => ADP [cytosol] + H+ [cytosol] + phosphate [cytosol] + Spermidine [cytosol]. spermidine transport via ABC system, periplasmatic (EC 3.6.3.31), no gene assigned.
- Sulfinpyrazone Glucuronide [extracellular space] <=> Sulfinpyrazone Glucuronide [periplasm]. Sulfinpyrazone Glucuronide diffusion extracellular to periplasm, no gene assigned.
- H+ [periplasm] + Sulfinpyrazone Glucuronide [periplasm] => H+ [cytosol] + Sulfinpyrazone Glucuronide [cytosol]. Glucuronate transport in via proton symport Sulfinpyrazone Glucuronide, periplasmatic, no gene assigned.
- Sulfinpyrazone Sulfone Glucuronide [extracellular space] <=> Sulfinpyrazone Sulfone Glucuronide [periplasm]. Sulfinpyrazone Sulfone Glucuronide diffusion extracellular to periplasm, no gene assigned.
- H+ [periplasm] + Sulfinpyrazone Sulfone Glucuronide [periplasm] => H+ [cytosol] + Sulfinpyrazone Sulfone Glucuronide [cytosol]. Glucuronate transport in via proton symport Sulfinpyrazone Sulfone Glucuronide, periplasmatic, no gene assigned.
- Sulfinpyrazone Sulfone [cytosol] => Sulfinpyrazone Sulfone [periplasm]. beta-glucuronidase reaction product export Sulfinpyrazone Sulfone, periplasmatic, no gene assigned.
- Sulfinpyrazone Sulfone [extracellular space] <=> Sulfinpyrazone Sulfone [periplasm]. Sulfinpyrazone Sulfone diffusion extracellular to periplasm, no gene assigned.
- Sulfinpyrazone [cytosol] => Sulfinpyrazone [periplasm]. beta-glucuronidase reaction product export Sulfinpyrazone, periplasmatic, no gene assigned.
- Sulfinpyrazone [extracellular space] <=> Sulfinpyrazone [periplasm]. Sulfinpyrazone diffusion extracellular to periplasm, no gene assigned.
- Sitagliptin M3 (Ether Glucuronide Conjugate Of A Hydroxylated Derivative) [extracellular space] <=> Sitagliptin M3 (Ether Glucuronide Conjugate Of A Hydroxylated Derivative) [periplasm]. Sitagliptin M3 (Ether Glucuronide Conjugate Of A Hydroxylated Derivative) diffusion extracellular to periplasm, no gene assigned.
- H+ [periplasm] + Sitagliptin M3 (Ether Glucuronide Conjugate Of A Hydroxylated Derivative) [periplasm] => H+ [cytosol] + Sitagliptin M3 (Ether Glucuronide Conjugate Of A Hydroxylated Derivative) [cytosol]. Glucuronate transport in via proton symport Sitagliptin M3 (Ether Glucuronide Conjugate Of A Hydroxylated Derivative), periplasm... <Preview truncated at 128 characters>, no gene assigned.
- Sitagliptin M4 (N-Carbomyl Glucuronide Conjugate) [extracellular space] <=> Sitagliptin M4 (N-Carbomyl Glucuronide Conjugate) [periplasm]. Sitagliptin M4 (N-Carbomyl Glucuronide Conjugate) diffusion extracellular to periplasm, no gene assigned.
- H+ [periplasm] + Sitagliptin M4 (N-Carbomyl Glucuronide Conjugate) [periplasm] => H+ [cytosol] + Sitagliptin M4 (N-Carbomyl Glucuronide Conjugate) [cytosol]. Glucuronate transport in via proton symport Sitagliptin M4 (N-Carbomyl Glucuronide Conjugate), periplasmatic, no gene assigned.
- Sitagliptin [cytosol] => Sitagliptin [periplasm]. beta-glucuronidase reaction product export Sitagliptin, periplasmatic, no gene assigned.
- Sitagliptin [extracellular space] <=> Sitagliptin [periplasm]. Sitagliptin diffusion extracellular to periplasm, no gene assigned.
- Stachyose [extracellular space] <=> Stachyose [periplasm]. Stachyose diffusion extracellular to periplasm, no gene assigned.
- ATP [cytosol] + H2O [cytosol] + Stachyose [periplasm] => ADP [cytosol] + H+ [cytosol] + phosphate [cytosol] + Stachyose [cytosol]. stachyose transport via ABC system (import), periplasmatic, no gene assigned.
- Sucrose [extracellular space] <=> Sucrose [periplasm]. Sucrose diffusion extracellular to periplasm, no gene assigned.
- Phosphoenolpyruvate [cytosol] + Sucrose [periplasm] => Pyruvate [cytosol] + Sucrose 6-phosphate [cytosol]. sucrose transport via PEP:Pyr PTS, periplasmatic, no gene assigned.
- sulfoacetate [extracellular space] <=> sulfoacetate [periplasm]. sulfoacetate diffusion extracellular to periplasm, no gene assigned.
- ATP [cytosol] + H2O [cytosol] + sulfoacetate [periplasm] => ADP [cytosol] + H+ [cytosol] + phosphate [cytosol] + sulfoacetate [cytosol]. sulfoacetate transport via ABC system, periplasmatic, no gene assigned.
- S-4-Hydroxywarfarin Glucuronate [extracellular space] <=> S-4-Hydroxywarfarin Glucuronate [periplasm]. S-4-Hydroxywarfarin Glucuronate diffusion extracellular to periplasm, no gene assigned.
- S-4-Hydroxywarfarin Glucuronate [periplasm] + H+ [periplasm] => S-4-Hydroxywarfarin Glucuronate [cytosol] + H+ [cytosol]. Glucuronate transport in via proton symport S-4-Hydroxywarfarin Glucuronate, periplasmatic, no gene assigned.
- S-4-Hydroxywarfarin [cytosol] => S-4-Hydroxywarfarin [periplasm]. beta-glucuronidase reaction product export S-4-Hydroxywarfarin, periplasmatic, no gene assigned.
- S-4-Hydroxywarfarin [extracellular space] <=> S-4-Hydroxywarfarin [periplasm]. S-4-Hydroxywarfarin diffusion extracellular to periplasm, no gene assigned.
- S-6-Hydroxywarfarin Glucuronate [extracellular space] <=> S-6-Hydroxywarfarin Glucuronate [periplasm]. S-6-Hydroxywarfarin Glucuronate diffusion extracellular to periplasm, no gene assigned.
- S-6-Hydroxywarfarin Glucuronate [periplasm] + H+ [periplasm] => S-6-Hydroxywarfarin Glucuronate [cytosol] + H+ [cytosol]. Glucuronate transport in via proton symport S-6-Hydroxywarfarin Glucuronate, periplasmatic, no gene assigned.
- S-6-Hydroxywarfarin [cytosol] => S-6-Hydroxywarfarin [periplasm]. beta-glucuronidase reaction product export S-6-Hydroxywarfarin, periplasmatic, no gene assigned.
- S-6-Hydroxywarfarin [extracellular space] <=> S-6-Hydroxywarfarin [periplasm]. S-6-Hydroxywarfarin diffusion extracellular to periplasm, no gene assigned.
- D-Tagaturonate [extracellular space] <=> D-Tagaturonate [periplasm]. D-Tagaturonate diffusion extracellular to periplasm, no gene assigned.
- ATP [cytosol] + H2O [cytosol] + D-Tagaturonate [periplasm] => ADP [cytosol] + H+ [cytosol] + phosphate [cytosol] + D-Tagaturonate [cytosol]. D-Tagaturonate transport via ABC system, periplasmatic, no gene assigned.
- N-(2-Methyl-3-Chlorophenyl)-Anthranilic Acid [extracellular space] <=> N-(2-Methyl-3-Chlorophenyl)-Anthranilic Acid [periplasm]. N-(2-Methyl-3-Chlorophenyl)-Anthranilic Acid diffusion extracellular to periplasm, no gene assigned.
- H+ [periplasm] + N-(2-Methyl-3-Chlorophenyl)-Anthranilic Acid [periplasm] => H+ [cytosol] + N-(2-Methyl-3-Chlorophenyl)-Anthranilic Acid [cytosol]. Glucuronate transport in via proton symport N-(2-Methyl-3-Chlorophenyl)-Anthranilic Acid, periplasmatic, no gene assigned.
- Taurine [extracellular space] <=> Taurine [periplasm]. Taurine diffusion extracellular to periplasm, no gene assigned.
- ATP [cytosol] + H2O [cytosol] + Taurine [periplasm] => ADP [cytosol] + H+ [cytosol] + phosphate [cytosol] + Taurine [cytosol]. taurine transport via ABC system, periplasmatic (EC 3.6.3.36), no gene assigned.
- taurocholate [extracellular space] <=> taurocholate [periplasm]. Taurocholate diffusion extracellular to periplasm, no gene assigned.
- taurochenodeoxycholate [extracellular space] <=> taurochenodeoxycholate [periplasm]. taurochenodeoxycholate diffusion extracellular to periplasm, no gene assigned.
- Taurodeoxycholic acid [extracellular space] <=> Taurodeoxycholic acid [periplasm]. Taurodeoxycholic acid diffusion extracellular to periplasm, no gene assigned.
- Troglitazone Glucuronide [extracellular space] <=> Troglitazone Glucuronide [periplasm]. Troglitazone Glucuronide diffusion extracellular to periplasm, no gene assigned.
- H+ [periplasm] + Troglitazone Glucuronide [periplasm] => H+ [cytosol] + Troglitazone Glucuronide [cytosol]. Glucuronate transport in via proton symport Troglitazone Glucuronide, periplasmatic, no gene assigned.
- Troglitazone [cytosol] => Troglitazone [periplasm]. beta-glucuronidase reaction product export Troglitazone, periplasmatic, no gene assigned.
- Troglitazone [extracellular space] <=> Troglitazone [periplasm]. Troglitazone diffusion extracellular to periplasm, no gene assigned.
- 5,6,7,8-Tetrahydrofolate [cytosol] => 5,6,7,8-Tetrahydrofolate [periplasm]. Tetrahydrofolate secretion, periplasmatic, no gene assigned.
- 5,6,7,8-Tetrahydrofolate [extracellular space] <=> 5,6,7,8-Tetrahydrofolate [periplasm]. 5,6,7,8-Tetrahydrofolate diffusion extracellular to periplasm, no gene assigned.
- Thiamin [extracellular space] <=> Thiamin [periplasm]. Thiamin diffusion extracellular to periplasm, no gene assigned.
- ATP [cytosol] + H2O [cytosol] + Thiamin [periplasm] => ADP [cytosol] + H+ [cytosol] + phosphate [cytosol] + Thiamin [cytosol]. thiamine transport via ABC system, periplasmatic, no gene assigned.
- Thiamin [cytosol] => Thiamin [periplasm]. Thiamine export via diffusion, periplasmatic, no gene assigned.
- L-threonine [extracellular space] <=> L-threonine [periplasm]. L-threonine diffusion extracellular to periplasm, no gene assigned.
- H+ [periplasm] + L-threonine [periplasm] <=> H+ [cytosol] + L-threonine [cytosol]. L-threonine reversible transport via proton symport, periplasmatic, no gene assigned.
- thiomethyl-sulphoxide-conjugate-acetaminophen [cytosol] => thiomethyl-sulphoxide-conjugate-acetaminophen [periplasm]. beta-glucuronidase reaction product export thiomethyl-sulphoxide-conjugate-acetaminophen, periplasmatic, no gene assigned.
- thiomethyl-sulphoxide-conjugate-acetaminophen [extracellular space] <=> thiomethyl-sulphoxide-conjugate-acetaminophen [periplasm]. thiomethyl-sulphoxide-conjugate-acetaminophen diffusion extracellular to periplasm, no gene assigned.
- Thymidine [extracellular space] <=> Thymidine [periplasm]. Thymidine diffusion extracellular to periplasm, no gene assigned.
- H+ [periplasm] + Thymidine [periplasm] <=> H+ [cytosol] + Thymidine [cytosol]. Thymidine Transport in via Proton Symport Reversible, periplasmatic, no gene assigned.
- Sodium [periplasm] + Thymidine [periplasm] => Sodium [cytosol] + Thymidine [cytosol]. Thymidine Transport in via Sodium Symport, periplasmatic, no gene assigned.
- Tolfenamic Acid 1A [cytosol] => Tolfenamic Acid 1A [periplasm]. beta-glucuronidase reaction product export Tolfenamic Acid 1A, periplasmatic, no gene assigned.
- Tolfenamic Acid 1A [extracellular space] <=> Tolfenamic Acid 1A [periplasm]. Tolfenamic Acid 1A diffusion extracellular to periplasm, no gene assigned.
- Tolfenamic Acid 1B [cytosol] => Tolfenamic Acid 1B [periplasm]. beta-glucuronidase reaction product export Tolfenamic Acid 1B, periplasmatic, no gene assigned.
- Tolfenamic Acid 1B [extracellular space] <=> Tolfenamic Acid 1B [periplasm]. Tolfenamic Acid 1B diffusion extracellular to periplasm, no gene assigned.
- Tolfenamic Acid 1X [cytosol] => Tolfenamic Acid 1X [periplasm]. beta-glucuronidase reaction product export Tolfenamic Acid 1X, periplasmatic, no gene assigned.
- Tolfenamic Acid 1X [extracellular space] <=> Tolfenamic Acid 1X [periplasm]. Tolfenamic Acid 1X diffusion extracellular to periplasm, no gene assigned.
- Tolfenamic Acid 2A [cytosol] => Tolfenamic Acid 2A [periplasm]. beta-glucuronidase reaction product export Tolfenamic Acid 2A, periplasmatic, no gene assigned.
- Tolfenamic Acid 2A [extracellular space] <=> Tolfenamic Acid 2A [periplasm]. Tolfenamic Acid 2A diffusion extracellular to periplasm, no gene assigned.
- Tolfenamic Acid 2 [cytosol] => Tolfenamic Acid 2 [periplasm]. beta-glucuronidase reaction product export Tolfenamic Acid 2, periplasmatic, no gene assigned.
- Tolfenamic Acid 2 [extracellular space] <=> Tolfenamic Acid 2 [periplasm]. Tolfenamic Acid 2 diffusion extracellular to periplasm, no gene assigned.
- Tolfenamic Acid 3 [cytosol] => Tolfenamic Acid 3 [periplasm]. beta-glucuronidase reaction product export Tolfenamic Acid 3, periplasmatic, no gene assigned.
- Tolfenamic Acid 3 [extracellular space] <=> Tolfenamic Acid 3 [periplasm]. Tolfenamic Acid 3 diffusion extracellular to periplasm, no gene assigned.
- Tolfenamic Acid 4 [cytosol] => Tolfenamic Acid 4 [periplasm]. beta-glucuronidase reaction product export Tolfenamic Acid 4, periplasmatic, no gene assigned.
- Tolfenamic Acid 4 [extracellular space] <=> Tolfenamic Acid 4 [periplasm]. Tolfenamic Acid 4 diffusion extracellular to periplasm, no gene assigned.
- N-(2-Hydroxymethyl-3-Chlorophenyl)-Anthranilic Acid [extracellular space] <=> N-(2-Hydroxymethyl-3-Chlorophenyl)-Anthranilic Acid [periplasm]. N-(2-Hydroxymethyl-3-Chlorophenyl)-Anthranilic Acid  diffusion extracellular to periplasm, no gene assigned.
- H+ [periplasm] + N-(2-Hydroxymethyl-3-Chlorophenyl)-Anthranilic Acid [periplasm] => H+ [cytosol] + N-(2-Hydroxymethyl-3-Chlorophenyl)-Anthranilic Acid [cytosol]. Glucuronate transport in via proton symport N-(2-Hydroxymethyl-3-Chlorophenyl)-Anthranilic Acid, periplasmatic, no gene assigned.
- N-(2-Hydroxymethyl-3-Chloro-4-Hydroxyphenyl)-Anthranilic Acid [extracellular space] <=> N-(2-Hydroxymethyl-3-Chloro-4-Hydroxyphenyl)-Anthranilic Acid [periplasm]. N-(2-Hydroxymethyl-3-Chloro-4-Hydroxyphenyl)-Anthranilic Acid  diffusion extracellular to periplasm, no gene assigned.
- H+ [periplasm] + N-(2-Hydroxymethyl-3-Chloro-4-Hydroxyphenyl)-Anthranilic Acid [periplasm] => H+ [cytosol] + N-(2-Hydroxymethyl-3-Chloro-4-Hydroxyphenyl)-Anthranilic Acid [cytosol]. Glucuronate transport in via proton symport N-(2-Hydroxymethyl-3-Chloro-4-Hydroxyphenyl)-Anthranilic Acid, periplasmatic, no gene assigned.
- N-(2-Formyl-3-Chlorophenyl) Anthranilic Acid [extracellular space] <=> N-(2-Formyl-3-Chlorophenyl) Anthranilic Acid [periplasm]. N-(2-Formyl-3-Chlorophenyl) Anthranilic Acid  diffusion extracellular to periplasm, no gene assigned.
- H+ [periplasm] + N-(2-Formyl-3-Chlorophenyl) Anthranilic Acid [periplasm] => H+ [cytosol] + N-(2-Formyl-3-Chlorophenyl) Anthranilic Acid [cytosol]. Glucuronate transport in via proton symport N-(2-Formyl-3-Chlorophenyl) Anthranilic Acid, periplasmatic, no gene assigned.
- Tolfenamic Acid M4A [extracellular space] <=> Tolfenamic Acid M4A [periplasm]. Tolfenamic Acid M4A diffusion extracellular to periplasm, no gene assigned.
- H+ [periplasm] + Tolfenamic Acid M4A [periplasm] => H+ [cytosol] + Tolfenamic Acid M4A [cytosol]. Glucuronate transport in via proton symport Tolfenamic Acid M4A, periplasmatic, no gene assigned.
- N-(2-Methyl-3- Chloro-4-Hydroxyphenyl)-Anthranilic Acid [extracellular space] <=> N-(2-Methyl-3- Chloro-4-Hydroxyphenyl)-Anthranilic Acid [periplasm]. N-(2-Methyl-3- Chloro-4-Hydroxyphenyl)-Anthranilic Acid  diffusion extracellular to periplasm, no gene assigned.
- H+ [periplasm] + N-(2-Methyl-3- Chloro-4-Hydroxyphenyl)-Anthranilic Acid [periplasm] => H+ [cytosol] + N-(2-Methyl-3- Chloro-4-Hydroxyphenyl)-Anthranilic Acid [cytosol]. Glucuronate transport in via proton symport N-(2-Methyl-3- Chloro-4-Hydroxyphenyl)-Anthranilic Acid, periplasmatic, no gene assigned.
- Tolfenamic Acid M5A [extracellular space] <=> Tolfenamic Acid M5A [periplasm]. Tolfenamic Acid M5A diffusion extracellular to periplasm, no gene assigned.
- H+ [periplasm] + Tolfenamic Acid M5A [periplasm] => H+ [cytosol] + Tolfenamic Acid M5A [cytosol]. Glucuronate transport in via proton symport Tolfenamic Acid M5A, periplasmatic, no gene assigned.
- Tolfenamic Acid M5B [extracellular space] <=> Tolfenamic Acid M5B [periplasm]. Tolfenamic Acid M5B diffusion extracellular to periplasm, no gene assigned.
- H+ [periplasm] + Tolfenamic Acid M5B [periplasm] => H+ [cytosol] + Tolfenamic Acid M5B [cytosol]. Glucuronate transport in via proton symport Tolfenamic Acid M5B, periplasmatic, no gene assigned.
- N-(2-Methyl-3-Chloro-5-Hydroxyphenyl)-Anthranilic Acid [extracellular space] <=> N-(2-Methyl-3-Chloro-5-Hydroxyphenyl)-Anthranilic Acid [periplasm]. N-(2-Methyl-3-Chloro-5-Hydroxyphenyl)-Anthranilic Acid  diffusion extracellular to periplasm, no gene assigned.
- H+ [periplasm] + N-(2-Methyl-3-Chloro-5-Hydroxyphenyl)-Anthranilic Acid [periplasm] => H+ [cytosol] + N-(2-Methyl-3-Chloro-5-Hydroxyphenyl)-Anthranilic Acid [cytosol]. Glucuronate transport in via proton symport N-(2-Methyl-3-Chloro-5-Hydroxyphenyl)-Anthranilic Acid, periplasmatic, no gene assigned.
- N-(2-Methyl-3-Chloro-5-Hydroxyphenyl)-Anthranilic Acid [cytosol] => N-(2-Methyl-3-Chloro-5-Hydroxyphenyl)-Anthranilic Acid [periplasm]. beta-glucuronidase reaction product export N-(2-Methyl-3-Chloro-5-Hydroxyphenyl)-Anthranilic Acid, periplasmatic, no gene assigned.
- N-(2-Carboxy-3-Chlorophenyl)-Anthranilic Acid [extracellular space] <=> N-(2-Carboxy-3-Chlorophenyl)-Anthranilic Acid [periplasm]. N-(2-Carboxy-3-Chlorophenyl)-Anthranilic Acid  diffusion extracellular to periplasm, no gene assigned.
- H+ [periplasm] + N-(2-Carboxy-3-Chlorophenyl)-Anthranilic Acid [periplasm] => H+ [cytosol] + N-(2-Carboxy-3-Chlorophenyl)-Anthranilic Acid [cytosol]. Glucuronate transport in via proton symport N-(2-Carboxy-3-Chlorophenyl)-Anthranilic Acid, periplasmatic, no gene assigned.
- N-(2-Methyl-3-Chloro-4-Metoxyphenyl)-Anthranilic Acid [extracellular space] <=> N-(2-Methyl-3-Chloro-4-Metoxyphenyl)-Anthranilic Acid [periplasm]. N-(2-Methyl-3-Chloro-4-Metoxyphenyl)-Anthranilic Acid  diffusion extracellular to periplasm, no gene assigned.
- H+ [periplasm] + N-(2-Methyl-3-Chloro-4-Metoxyphenyl)-Anthranilic Acid [periplasm] => H+ [cytosol] + N-(2-Methyl-3-Chloro-4-Metoxyphenyl)-Anthranilic Acid [cytosol]. Glucuronate transport in via proton symport N-(2-Methyl-3-Chloro-4-Metoxyphenyl)-Anthranilic Acid, periplasmatic, no gene assigned.
- Tolfenamic Acid [cytosol] => Tolfenamic Acid [periplasm]. beta-glucuronidase reaction product export Tolfenamic Acid, periplasmatic, no gene assigned.
- Tolfenamic Acid [extracellular space] <=> Tolfenamic Acid [periplasm]. Tolfenamic Acid diffusion extracellular to periplasm, no gene assigned.
- Telmisartan Glucuronide [extracellular space] <=> Telmisartan Glucuronide [periplasm]. Telmisartan Glucuronide diffusion extracellular to periplasm, no gene assigned.
- H+ [periplasm] + Telmisartan Glucuronide [periplasm] => H+ [cytosol] + Telmisartan Glucuronide [cytosol]. Glucuronate transport in via proton symport Telmisartan Glucuronide, periplasmatic, no gene assigned.
- Telmisartan [cytosol] => Telmisartan [periplasm]. beta-glucuronidase reaction product export Telmisartan, periplasmatic, no gene assigned.
- Telmisartan [extracellular space] <=> Telmisartan [periplasm]. Telmisartan diffusion extracellular to periplasm, no gene assigned.
- thiomethyl-conjugate-acetaminophen [cytosol] => thiomethyl-conjugate-acetaminophen [periplasm]. beta-glucuronidase reaction product export thiomethyl-conjugate-acetaminophen, periplasmatic, no gene assigned.
- thiomethyl-conjugate-acetaminophen [extracellular space] <=> thiomethyl-conjugate-acetaminophen [periplasm]. thiomethyl-conjugate-acetaminophen diffusion extracellular to periplasm, no gene assigned.
- Trimethylamine N-oxide [extracellular space] <=> Trimethylamine N-oxide [periplasm]. Trimethylamine N-oxide diffusion extracellular to periplasm, no gene assigned.
- trimethylamine [extracellular space] <=> trimethylamine [periplasm]. trimethylamine diffusion extracellular to periplasm, no gene assigned.
- Tolcapone N-Acetyl Amino Glucuronide [extracellular space] <=> Tolcapone N-Acetyl Amino Glucuronide [periplasm]. Tolcapone N-Acetyl Amino Glucuronide diffusion extracellular to periplasm, no gene assigned.
- H+ [periplasm] + Tolcapone N-Acetyl Amino Glucuronide [periplasm] => H+ [cytosol] + Tolcapone N-Acetyl Amino Glucuronide [cytosol]. Glucuronate transport in via proton symport Tolcapone N-Acetyl Amino Glucuronide, periplasmatic, no gene assigned.
- Tolcapone N-Acetyl Amino Metabolite [cytosol] => Tolcapone N-Acetyl Amino Metabolite [periplasm]. beta-glucuronidase reaction product export Tolcapone N-Acetyl Amino Metabolite, periplasmatic, no gene assigned.
- Tolcapone N-Acetyl Amino Metabolite [extracellular space] <=> Tolcapone N-Acetyl Amino Metabolite [periplasm]. Tolcapone N-Acetyl Amino Metabolite diffusion extracellular to periplasm, no gene assigned.
- Tolcapone Amine Glucuronide [extracellular space] <=> Tolcapone Amine Glucuronide [periplasm]. Tolcapone Amine Glucuronide diffusion extracellular to periplasm, no gene assigned.
- H+ [periplasm] + Tolcapone Amine Glucuronide [periplasm] => H+ [cytosol] + Tolcapone Amine Glucuronide [cytosol]. Glucuronate transport in via proton symport Tolcapone Amine Glucuronide, periplasmatic, no gene assigned.
- Tolcapone Amine Derivative [cytosol] => Tolcapone Amine Derivative [periplasm]. beta-glucuronidase reaction product export Tolcapone Amine Derivative, periplasmatic, no gene assigned.
- Tolcapone Amine Derivative [extracellular space] <=> Tolcapone Amine Derivative [periplasm]. Tolcapone Amine Derivative diffusion extracellular to periplasm, no gene assigned.
- Tolcapone 3-Beta-D-Glucuronide [extracellular space] <=> Tolcapone 3-Beta-D-Glucuronide [periplasm]. Tolcapone 3-Beta-D-Glucuronide diffusion extracellular to periplasm, no gene assigned.
- H+ [periplasm] + Tolcapone 3-Beta-D-Glucuronide [periplasm] => H+ [cytosol] + Tolcapone 3-Beta-D-Glucuronide [cytosol]. Glucuronate transport in via proton symport Tolcapone 3-Beta-D-Glucuronide, periplasmatic, no gene assigned.
- Tolcapone [cytosol] => Tolcapone [periplasm]. beta-glucuronidase reaction product export Tolcapone?Ñ?è, periplasmatic, no gene assigned.
- Tolcapone [extracellular space] <=> Tolcapone [periplasm]. Tolcapone?Ñ?è diffusion extracellular to periplasm, no gene assigned.
- Tempol Hydroxylamine [cytosol] => Tempol Hydroxylamine [periplasm]. beta-glucuronidase reaction product export Tempol Hydroxylamine, periplasmatic, no gene assigned.
- Tempol Hydroxylamine [extracellular space] <=> Tempol Hydroxylamine [periplasm]. Tempol Hydroxylamine diffusion extracellular to periplasm, no gene assigned.
- Tempol 1-O-Glucuronide And 4-O-Glucoside [extracellular space] <=> Tempol 1-O-Glucuronide And 4-O-Glucoside [periplasm]. Tempol 1-O-Glucuronide And 4-O-Glucoside diffusion extracellular to periplasm, no gene assigned.
- H+ [periplasm] + Tempol 1-O-Glucuronide And 4-O-Glucoside [periplasm] => H+ [cytosol] + Tempol 1-O-Glucuronide And 4-O-Glucoside [cytosol]. Glucuronate transport in via proton symport Tempol 1-O-Glucuronide And 4-O-Glucoside, periplasmatic, no gene assigned.
- Tempol 4-O-Glucuronide [extracellular space] <=> Tempol 4-O-Glucuronide [periplasm]. Tempol 4-O-Glucuronide diffusion extracellular to periplasm, no gene assigned.
- H+ [periplasm] + Tempol 4-O-Glucuronide [periplasm] => H+ [cytosol] + Tempol 4-O-Glucuronide [cytosol]. Glucuronate transport in via proton symport Tempol 4-O-Glucuronide, periplasmatic, no gene assigned.
- Tempol 4-O-Glucoside [cytosol] => Tempol 4-O-Glucoside [periplasm]. beta-glucuronidase reaction product export Tempol 4-O-Glucoside, periplasmatic, no gene assigned.
- Tempol 4-O-Glucoside [extracellular space] <=> Tempol 4-O-Glucoside [periplasm]. Tempol 4-O-Glucoside diffusion extracellular to periplasm, no gene assigned.
- Trehalose [extracellular space] <=> Trehalose [periplasm]. Trehalose diffusion extracellular to periplasm, no gene assigned.
- Phosphoenolpyruvate [cytosol] + Trehalose [periplasm] => Pyruvate [cytosol] + alpha,alpha-Trehalose 6-phosphate [cytosol]. trehalose transport via PEP:Pyr PTS, periplasmatic (EC 2.7.1.69), no gene assigned.
- L-tryptophan [extracellular space] <=> L-tryptophan [periplasm]. L-tryptophan diffusion extracellular to periplasm, no gene assigned.
- H+ [periplasm] + L-tryptophan [periplasm] <=> H+ [cytosol] + L-tryptophan [cytosol]. L-tryptophan reversible transport via proton symport, periplasmatic, no gene assigned.
- thiomethyl-sulphoxide-acetaminophen-glucuronide [extracellular space] <=> thiomethyl-sulphoxide-acetaminophen-glucuronide [periplasm]. thiomethyl-sulphoxide-acetaminophen-glucuronide diffusion extracellular to periplasm, no gene assigned.
- H+ [periplasm] + thiomethyl-sulphoxide-acetaminophen-glucuronide [periplasm] => H+ [cytosol] + thiomethyl-sulphoxide-acetaminophen-glucuronide [cytosol]. Glucuronate transport in via proton symport thiomethyl-sulphoxide-acetaminophen-glucuronide, periplasmatic, no gene assigned.
- thiosulfate(2-) [extracellular space] <=> thiosulfate(2-) [periplasm]. thiosulfate(2-) diffusion extracellular to periplasm, no gene assigned.
- ATP [cytosol] + H2O [cytosol] + thiosulfate(2-) [periplasm] => ADP [cytosol] + H+ [cytosol] + phosphate [cytosol] + thiosulfate(2-) [cytosol]. thiosulfate transport via ABC system, periplasmatic (EC 3.6.3.25), no gene assigned.
- tetradecanoate (n-C14:0) [extracellular space] <=> tetradecanoate (n-C14:0) [periplasm]. tetradecanoate (n-C14:0) diffusion extracellular to periplasm, no gene assigned.
- H+ [periplasm] + tetradecanoate (n-C14:0) [periplasm] => H+ [cytosol] + tetradecanoate (n-C14:0) [cytosol]. Tetradecanoate transport via proton symport, periplasmatic, no gene assigned.
- L-tyrosine [extracellular space] <=> L-tyrosine [periplasm]. L-tyrosine diffusion extracellular to periplasm, no gene assigned.
- H+ [periplasm] + L-tyrosine [periplasm] <=> H+ [cytosol] + L-tyrosine [cytosol]. L-tyrosine reversible transport via proton symport, periplasmatic, no gene assigned.
- uracil [extracellular space] <=> uracil [periplasm]. uracil diffusion extracellular to periplasm, no gene assigned.
- H+ [periplasm] + uracil [periplasm] => H+ [cytosol] + uracil [cytosol]. uracil transport in via proton symport, periplasmatic, no gene assigned.
- Uridine [extracellular space] <=> Uridine [periplasm]. Uridine diffusion extracellular to periplasm, no gene assigned.
- H+ [periplasm] + Uridine [periplasm] <=> H+ [cytosol] + Uridine [cytosol]. Uridine Transport in via Proton Symport Reversible, periplasmatic, no gene assigned.
- Sodium [periplasm] + Uridine [periplasm] => Sodium [cytosol] + Uridine [cytosol]. Uridine Transport in via Sodium Symport, periplasmatic, no gene assigned.
- L-valine [extracellular space] <=> L-valine [periplasm]. L-valine diffusion extracellular to periplasm, no gene assigned.
- ATP [cytosol] + H2O [cytosol] + L-valine [periplasm] => ADP [cytosol] + H+ [cytosol] + phosphate [cytosol] + L-valine [cytosol]. L-valine transport via ABC system, periplasmatic, no gene assigned.
- H+ [periplasm] + L-valine [periplasm] <=> H+ [cytosol] + L-valine [cytosol]. L-valine reversible transport via proton symport, periplasmatic, no gene assigned.
- Sodium [periplasm] + L-valine [periplasm] => Sodium [cytosol] + L-valine [cytosol]. L-Valine Transport in via Sodium Symport, periplasmatic, no gene assigned.
- Xanthine [extracellular space] <=> Xanthine [periplasm]. Xanthine diffusion extracellular to periplasm, no gene assigned.
- H+ [periplasm] + Xanthine [periplasm] => H+ [cytosol] + Xanthine [cytosol]. xanthine transport in via proton symport, periplasmatic, no gene assigned.
- aldehydo-D-xylose [extracellular space] <=> aldehydo-D-xylose [periplasm]. aldehydo-D-xylose diffusion extracellular to periplasm, no gene assigned.
- ATP [cytosol] + H2O [cytosol] + aldehydo-D-xylose [periplasm] => ADP [cytosol] + H+ [cytosol] + phosphate [cytosol] + aldehydo-D-xylose [cytosol]. D-xylose transport via ABC system, periplasmatic, no gene assigned.
- aldehydo-D-xylose [periplasm] <=> aldehydo-D-xylose [cytosol]. D-Xylose Reversible Transport, periplasmatic, no gene assigned.
- Zinc [extracellular space] <=> Zinc [periplasm]. Zinc diffusion extracellular to periplasm, no gene assigned.
- ATP [cytosol] + H2O [cytosol] + Zinc [periplasm] => ADP [cytosol] + H+ [cytosol] + phosphate [cytosol] + Zinc [cytosol]. zinc transport via ABC system, periplasmatic (EC 3.6.3.5), no gene assigned.

Subsystem: Transport, periplasmatic